Lysine biosynthesis in Bacteroidales bacterium UBA1219
Subsystem of 1950397.0 (lanl/friendlyNets), a genome-scale metabolic model of Bacteroidales bacterium UBA1219. It holds 11 reactions and 11 genes.
The model file names no subsystems; reactions are grouped by the subsystem or pathway that their identifiers have in BiGG, VMH, KEGG or MetaCyc, so a group may be only a fragment of its pathway.

1. N6-(L-1,3-Dicarboxypropyl)-L-lysine:NADP+ oxidoreductase, EC 1.5.1.10
   NADP + Saccharopine + H2O ⇌ NADPH + 2-Aminoadipate 6-semialdehyde + L-Glutamate + H+  (cytosol)
   Genes: MDA3821529.1

2. N-Succinyl-L-2,6-diaminoheptanedioate:2-oxoglutarate amino-transferase, EC 2.6.1.17
   L-Glutamate + N-Succinyl-L-2-amino-6-oxopimelate → 2-Oxoglutarate + N-Succinyl-L-2,6-diaminopimelate  (cytosol)

3. N-Succinyl-LL-2,6-diaminoheptanedioate amidohydrolase, EC 3.5.1.18
   N-Succinyl-L-2,6-diaminopimelate + H2O ⇌ LL-2,6-Diaminopimelate + Succinate  (cytosol)
   Genes: MDA3823618.1

4. LL-2,6-Diaminoheptanedioate 2-epimerase, EC 5.1.1.7
   LL-2,6-Diaminopimelate → meso-2,6-Diaminopimelate  (cytosol)

5. UDP-N-acetylmuramoyl-L-alanyl-D-glutamate:(L)-meso-2,6-diaminoheptanedioate gamma-ligase (ADP-forming), EC 6.3.2.13
   meso-2,6-Diaminopimelate + UDP-N-acetylmuramoyl-L-alanyl-D-glutamate + ATP → UDP-N-acetylmuramoyl-L-alanyl-D-gamma-glutamyl-meso-2-6-diaminopimelate + ADP + Phosphate + H+  (cytosol)
   Genes: MDA3823565.1

6. UDP-N-acetylmuramoyl-L-alanyl-D-glutamyl-meso-2,6-diaminoheptanedioate:D-alanyl-D-alanine ligase(ADP-forming), EC 6.3.2.10, 6.3.2.15
   ATP + Ala-Ala + UDP-N-acetylmuramoyl-L-alanyl-D-gamma-glutamyl-meso-2-6-diaminopimelate → ADP + Phosphate + H+ + UDP-N-acetylmuramoyl-L-alanyl-D-glutamyl-6-carboxy-L-lysyl-D-alanyl- D-alanine  (cytosol)
   Genes: MDA3823062.1 or MDA3821583.1 or MDA3823487.1

7. meso-2,6-diaminoheptanedioate carboxy-lyase (L-lysine-forming), EC 4.1.1.20
   H+ + meso-2,6-Diaminopimelate → CO2 + L-Lysine  (cytosol)
   Genes: MDA3823833.1 or MDA3823953.1 or MDA3823576.1

8. L-aspartate-4-semialdehyde hydro-lyase [adding pyruvate and cyclizing; (2S,4S)-4-hydroxy-2,3,4,5-tetrahydrodipicolinate-forming], EC 4.3.3.7
   Pyruvate + L-Aspartate4-semialdehyde ⇌ (2S,4S)-4-Hydroxy-2,3,4,5-tetrahydrodipicolinate + H2O + H+  (cytosol)
   Genes: MDA3823982.1

9. rxn03012, EC 3.5.99.-
   L-2-Amino-6-oxopimelate → H2O + H+ + tetrahydrodipicolinate  (cytosol)

10. Succinyl-CoA:2,3,4,5-tetrahydropyridine-2,6-dicarboxylate N-succinyltransferase, EC 2.3.1.117
   tetrahydrodipicolinate + H2O + Succinyl-CoA → N-Succinyl-L-2-amino-6-oxopimelate + CoA  (cytosol)
   Genes: MDA3822907.1

11. 2,3,4,5-Tetrahydrodipicolinate:NADP+ oxidoreductase, EC 1.3.1.26
   NADPH + H+ + Dihydrodipicolinate → NADP + tetrahydrodipicolinate  (cytosol)

Genes: MDA3821529.1, MDA3823565.1, MDA3823833.1, MDA3823953.1, MDA3823576.1, MDA3823062.1, MDA3821583.1, MDA3823487.1, MDA3822907.1, MDA3823618.1, MDA3823982.1